Inorganic Ion Transport and Metabolism in Escherichia coli (genome 562.22334)
Subsystem of BiGGr 562_22334, a genome-scale metabolic model of Escherichia coli (genome 562.22334). It holds 68 reactions and 68 genes.
The model file names no subsystems; reactions are grouped by the subsystem or pathway that their identifiers have in BiGG, VMH, KEGG or MetaCyc, so a group may be only a fragment of its pathway.

- ATP(4-) [cytosol] + H2O [cytosol] + sulfate [periplasm] -> ADP(3-) [cytosol] + hydron [cytosol] + phosphate [cytosol] + sulfate [cytosol]. sulfate transport via ABC system (periplasm) (EC 3.6.3.25), encoded by (ECAIKINI_01264 and ECAIKINI_01265 and ECAIKINI_01263 and ECAIKINI_01266) or (ECAIKINI_04105 and ECAIKINI_04106 and ECAIKINI_04104) or (ECAIKINI_01263 and ECAIKINI_01264 and ECAIKINI_01265 and ECAIKINI_02858).
- hydron [periplasm] + nitrite [periplasm] <-> hydron [cytosol] + nitrite [cytosol]. nitrite transport in via proton symport, reversible (periplasm), encoded by ECAIKINI_04640 or ECAIKINI_02235.
- 2 chloride [periplasm] + hydron [cytosol] -> 2 chloride [cytosol] + hydron [periplasm]. chloride transport out via proton antiport (2:1) (periplasm), encoded by ECAIKINI_03485.
- hydron [periplasm] + potassium(1+) [periplasm] -> hydron [cytosol] + potassium(1+) [cytosol]. potassium transport in via proton symport (periplasm), encoded by (ECAIKINI_02783 and ECAIKINI_00051 and ECAIKINI_02170) or ECAIKINI_00007 or ECAIKINI_02682.
- 4 glutathionate(1-) + 2 hydron + selenite(2-) -> selenodiglutathione(2-) + glutathione disulfide(2-) + 3 H2O in the cytosol. selenate glutathione reductase, no gene assigned. Rhea 34903.
- selenodiglutathione(2-) + hydron + NADPH(4-) -> glutathioselenol(1-) + glutathionate(1-) + NADP(3-) in the cytosol. selenate glutathione reductase II, no gene assigned. Rhea 34927.
- glutathioselenol(1-) + NADPH(4-) -> glutathionate(1-) + NADP(3-) + selanide in the cytosol. selenate glutathione reductase III, no gene assigned. Rhea 34931.
- arsenate(3-) + 2 glutathionate(1-) -> arsenite(3-) + glutathione disulfide(2-) + H2O in the cytosol. arsenate reductase (EC 1.20.4.1), encoded by ECAIKINI_01330.
- 2 hydron [cytosol] + magnesium(2+) [periplasm] <-> 2 hydron [periplasm] + magnesium(2+) [cytosol]. magnesium (Mg+2) transport in/out via proton antiport (periplasm), no gene assigned.
- aerobactinate(3-) [cytosol] + hydron [periplasm] -> aerobactinate(3-) [periplasm] + hydron [cytosol]. aerobactin secretion (to periplasm), no gene assigned.
- enterobactin [periplasm] + hydron [periplasm] -> enterobactin [extracellular space] + hydron [cytosol]. enterochelin transport (secretion periplasm), encoded by ECAIKINI_01928.
- 4 iron(2+) + 4 hydron + dioxygen -> 4 iron(3+) + 2 H2O in the periplasm. ferroxidase (EC 1.16.3.1), encoded by ECAIKINI_03451 or ECAIKINI_02204. Rhea 11148.
- ATP(4-) [cytosol] + iron(3+) [periplasm] + H2O [cytosol] -> ADP(3-) [cytosol] + iron(3+) [cytosol] + hydron [cytosol] + phosphate [cytosol]. iron (III) transport via ABC system (periplasm to cytoplasm) (EC 3.6.3.30), no gene assigned.
- cadmium(2+) [cytosol] + hydron [periplasm] -> cadmium(2+) [periplasm] + hydron [cytosol]. cadmium (Cd+2) transport out via proton antiport (periplasm), encoded by ECAIKINI_02855 or ECAIKINI_04093.
- cadmium(2+) [periplasm] -> cadmium(2+) [cytosol]. cadmium (+2) transport in via permease (no H+), encoded by ECAIKINI_01932.
- ATP(4-) [cytosol] + cadmium(2+) [cytosol] + H2O [cytosol] -> ADP(3-) [cytosol] + cadmium(2+) [periplasm] + hydron [cytosol] + phosphate [cytosol]. Cadmium (Cd+2) ABC transporter (periplasm) (EC 3.6.3.3, 3.6.3.46), encoded by ECAIKINI_02336.
- iron(2+) [periplasm] + hydron [periplasm] -> iron(2+) [cytosol] + hydron [cytosol]. iron (II) transport in via proton symport (periplasm), encoded by ECAIKINI_01234.
- iron(2+) [cytosol] + hydron [periplasm] -> iron(2+) [periplasm] + hydron [cytosol]. iron (Fe+2) transport out via proton antiport (periplasm), encoded by ECAIKINI_02855.
- ATP(4-) [cytosol] + iron(2+) [periplasm] + H2O [cytosol] -> ADP(3-) [cytosol] + iron(2+) [cytosol] + hydron [cytosol] + phosphate [cytosol]. iron (II) transport via ABC system (periplasm), encoded by ECAIKINI_02276.
- iron(2+) [periplasm] -> iron(2+) [cytosol]. iron (+2) transport in via permease (no H+), encoded by ECAIKINI_01932.
- 3 hydron [periplasm] + 2 sodium(1+) [cytosol] -> 3 hydron [cytosol] + 2 sodium(1+) [periplasm]. sodium proton antiporter (H:NA is 1.5) (periplasm), encoded by ECAIKINI_04591.
- calcium(2+) [cytosol] + sodium(1+) [periplasm] <-> calcium(2+) [periplasm] + sodium(1+) [cytosol]. calcium / sodium antiporter (1:1), encoded by ECAIKINI_02079.
- 2 hydron [periplasm] + sodium(1+) [cytosol] -> 2 hydron [cytosol] + sodium(1+) [periplasm]. sodium proton antiporter (H:NA is 2) (periplasm), encoded by ECAIKINI_03345.
- hydron [periplasm] + sodium(1+) [cytosol] -> hydron [cytosol] + sodium(1+) [periplasm]. sodium transport out via proton antiport (cytoplasm to periplasm), encoded by ECAIKINI_04226 or ECAIKINI_04632.
- hydron [periplasm] + zinc(2+) [cytosol] -> hydron [cytosol] + zinc(2+) [periplasm]. zinc (Zn+2) transport out via proton antiport (periplasm), encoded by ECAIKINI_02855 or ECAIKINI_04093.
- ATP(4-) [cytosol] + H2O [cytosol] + zinc(2+) [periplasm] -> ADP(3-) [cytosol] + hydron [cytosol] + phosphate [cytosol] + zinc(2+) [cytosol]. zinc (Zn+2) transport via ABC system (periplasm) (EC 3.6.3.5), encoded by ECAIKINI_00691 and ECAIKINI_00690 and ECAIKINI_00689.
- ATP(4-) [cytosol] + H2O [cytosol] + zinc(2+) [cytosol] -> ADP(3-) [cytosol] + hydron [cytosol] + phosphate [cytosol] + zinc(2+) [periplasm]. Zinc (Zn+2) ABC transporter, efflux (periplasm) (EC 3.6.3.5), encoded by ECAIKINI_02336.
- zinc(2+) [periplasm] -> zinc(2+) [cytosol]. zinc transport in via permease (no H+), encoded by ECAIKINI_01932.
- hydron [periplasm] + potassium(1+) [cytosol] -> hydron [cytosol] + potassium(1+) [periplasm]. potassium transport out via proton antiport (periplasm), encoded by ECAIKINI_02218 or ECAIKINI_03376 or ECAIKINI_04632 or ECAIKINI_04226.
- ATP(4-) [cytosol] + H2O [cytosol] + potassium(1+) [periplasm] -> ADP(3-) [cytosol] + hydron [cytosol] + potassium(1+) [cytosol] + phosphate [cytosol]. Potassium ABC transporter (periplasm) (EC 3.6.3.10, 3.6.3.12), encoded by ECAIKINI_04029 and ECAIKINI_04028 and ECAIKINI_04027.
- hydron [periplasm] + mercury(2+) [cytosol] -> hydron [cytosol] + mercury(2+) [periplasm]. mercury (Hg+2) transport out via proton antiport (periplasm), encoded by ECAIKINI_02855.
- hydron [periplasm] + sulfate [periplasm] -> hydron [cytosol] + sulfate [cytosol]. sulfate transport in via proton symport (periplasm to cytoplasm), encoded by ECAIKINI_01255.
- 4 copper(1+) + 4 hydron + dioxygen -> 4 copper(2+) + 2 H2O in the periplasm. Cuprous Oxidase (Cu+1) (EC 1.16.3), encoded by ECAIKINI_03451. Rhea 30083.
- copper(2+) [periplasm] -> copper(2+) [cytosol]. copper transport in via permease (no H+), encoded by ECAIKINI_01932.
- ATP(4-) [cytosol] + copper(2+) [cytosol] + H2O [cytosol] -> ADP(3-) [cytosol] + copper(2+) [periplasm] + hydron [cytosol] + phosphate [cytosol]. Copper (Cu+2) ABC transporter (periplasm) (EC 3.6.3, 3.6.3.4), encoded by ECAIKINI_02336.
- cobalt(2+) [cytosol] + hydron [periplasm] -> cobalt(2+) [periplasm] + hydron [cytosol]. cobalt (Co+2) transport out via proton antiport (periplasm), encoded by ECAIKINI_04093 or ECAIKINI_02855.
- cobalt(2+) [periplasm] -> cobalt(2+) [cytosol]. cobalt transport in via permease (no H+), encoded by ECAIKINI_01932 or ECAIKINI_02749.
- ATP(4-) [cytosol] + cobalt(2+) [cytosol] + H2O [cytosol] -> ADP(3-) [cytosol] + cobalt(2+) [periplasm] + hydron [cytosol] + phosphate [cytosol]. Cobalt (Co+2) ABC transporter (periplasm), encoded by ECAIKINI_02336.
- calcium(2+) [cytosol] + hydron [periplasm] -> calcium(2+) [periplasm] + hydron [cytosol]. calcium (Ca+2) transport out via proton antiport (periplasm), encoded by ECAIKINI_04632.
- hydron [periplasm] + nickel(2+) [cytosol] -> hydron [cytosol] + nickel(2+) [periplasm]. nickle (Ni+2) transport out via proton antiport (periplasm), encoded by ECAIKINI_02855 or ECAIKINI_04093.
- ATP(4-) [cytosol] + H2O [cytosol] + nickel(2+) [periplasm] -> ADP(3-) [cytosol] + hydron [cytosol] + nickel(2+) [cytosol] + phosphate [cytosol]. nickel transport via ABC system (uptake, periplasm) (EC 3.6.3.24), encoded by (ECAIKINI_02347 and ECAIKINI_02343 and ECAIKINI_02346 and ECAIKINI_02344 and ECAIKINI_02345) or ECAIKINI_03196.
- ATP(4-) [cytosol] + H2O [cytosol] + nickel(2+) [cytosol] -> ADP(3-) [cytosol] + hydron [cytosol] + nickel(2+) [periplasm] + phosphate [cytosol]. Nickle (Ni+2) ABC transporter (periplasm) (EC 3.6.3.24), encoded by ECAIKINI_02336.
- nickel(2+) [periplasm] -> nickel(2+) [cytosol]. nickel (+2) transport in via permease (no H+), encoded by ECAIKINI_02749.
- hydron [periplasm] + manganese(2+) [cytosol] -> hydron [cytosol] + manganese(2+) [periplasm]. manganese (Mn+2) transport out via proton antiport (periplasm), encoded by ECAIKINI_02855 or ECAIKINI_04093.
- manganese(2+) [periplasm] -> manganese(2+) [cytosol]. manganese transport in via permease (no H+), encoded by ECAIKINI_01932.
- hydron [periplasm] + phosphate [periplasm] -> hydron [cytosol] + phosphate [cytosol]. phosphate reversible transport via symport (periplasm), encoded by ECAIKINI_02358 or ECAIKINI_01880.
- nitrite [cytosol] + nitrate [periplasm] -> nitrite [periplasm] + nitrate [cytosol]. nitrate transport in via nitrite antiport (periplasm), encoded by ECAIKINI_04640 or ECAIKINI_00277.
- enterobactin + 3 H2O -> 3 N-(2,3-dihydroxybenzoyl)-L-serinate + 3 hydron in the cytosol. Enterochelin Esterase (EC 3.1.1), encoded by ECAIKINI_03929. Rhea 28018.
- ATP(4-) [cytosol] + copper(1+) [cytosol] + H2O [cytosol] -> ADP(3-) [cytosol] + copper(1+) [periplasm] + hydron [cytosol] + phosphate [cytosol]. Copper (Cu +1) ABC transporter (periplasm) (EC 3.6.3.54), encoded by ECAIKINI_03835.
- ATP(4-) [cytosol] + H2O [cytosol] + mercury(2+) [cytosol] -> ADP(3-) [cytosol] + hydron [cytosol] + mercury(2+) [periplasm] + phosphate [cytosol]. Mercury (Hg+2) ABC transporter (periplasm), encoded by ECAIKINI_02336.
- silver(1+) [cytosol] + hydron [extracellular space] -> silver(1+) [extracellular space] + hydron [cytosol]. silver transport out via proton antiport, encoded by ECAIKINI_03911 and ECAIKINI_03913 and ECAIKINI_03912 and ECAIKINI_03914.
- ammonium [periplasm] <-> ammonium [cytosol]. ammonia reversible transport (periplasm), encoded by ECAIKINI_03802.
- ATP(4-) [cytosol] + H2O [cytosol] + phosphate [periplasm] -> ADP(3-) [cytosol] + hydron [cytosol] + 2 phosphate [cytosol]. phosphate transport via ABC system (uptake, periplasm) (EC 3.6.3.27), encoded by ECAIKINI_02656 and ECAIKINI_02658 and ECAIKINI_02659 and ECAIKINI_02657.
- ATP(4-) [cytosol] + H2O [cytosol] + tungstate [periplasm] -> ADP(3-) [cytosol] + hydron [cytosol] + phosphate [cytosol] + tungstate [cytosol]. tungstate transport via ABC system (periplasm) (EC 3.6.3.55), encoded by ECAIKINI_04105 and ECAIKINI_04106 and ECAIKINI_04104.
- ATP(4-) [cytosol] + H2O [cytosol] + molybdate [periplasm] -> ADP(3-) [cytosol] + hydron [cytosol] + molybdate [cytosol] + phosphate [cytosol]. molybdate transport via ABC system (periplasm) (EC 3.6.3.29), encoded by (ECAIKINI_04105 and ECAIKINI_04106 and ECAIKINI_04104) or (ECAIKINI_01263 and ECAIKINI_01264 and ECAIKINI_01265 and ECAIKINI_02858) or (ECAIKINI_01266 and ECAIKINI_01263 and ECAIKINI_01264 and ECAIKINI_01265).
- ATP(4-) [cytosol] + H2O [cytosol] + magnesium(2+) [periplasm] -> ADP(3-) [cytosol] + hydron [cytosol] + magnesium(2+) [cytosol] + phosphate [cytosol]. Magnesium (Mg+2) ABC transporter (ubtake, periplasm) (EC 3.6.3.2), encoded by ECAIKINI_03196.
- magnesium(2+) [periplasm] -> magnesium(2+) [cytosol]. magnesium (+2) transport in via diffusion, encoded by ECAIKINI_02749.
- ATP(4-) [cytosol] + H2O [cytosol] + selenate [periplasm] -> ADP(3-) [cytosol] + hydron [cytosol] + phosphate [cytosol] + selenate [cytosol]. selenatenate transport via ABC system (periplasm), encoded by (ECAIKINI_01264 and ECAIKINI_01263 and ECAIKINI_01266 and ECAIKINI_01265) or (ECAIKINI_01264 and ECAIKINI_01263 and ECAIKINI_02858 and ECAIKINI_01265).
- menaquinol-8 + selenate -> H2O + menaquinone-8 + selenite(2-) in the cytosol. selenate reductase, encoded by ECAIKINI_00409 and ECAIKINI_00410 and ECAIKINI_00408 and ECAIKINI_00407. Rhea 34939.
- chloride [periplasm] -> chloride [cytosol]. chloride ion transport in via diffusion (periplasm), encoded by ECAIKINI_00412.
- phosphate [cytosol] -> phosphate [periplasm]. phosphate export via facillated diffusion (periplasm), encoded by ECAIKINI_02966.
- acetyl-CoA(4-) + (aminomethyl)phosphonate(1-) -> (acetamidomethyl)phosphonate(1-) + coenzyme A(4-) in the cytosol. aminoalkylphosphonate N-acetyltransferase, encoded by ECAIKINI_03049. Rhea 51428.
- ATP(4-) [cytosol] + H2O [cytosol] + selenite(2-) [periplasm] -> ADP(3-) [cytosol] + hydron [cytosol] + phosphate [cytosol] + selenite(2-) [cytosol]. selenite ABC transporter (periplasm), encoded by (ECAIKINI_01264 and ECAIKINI_01263 and ECAIKINI_01266 and ECAIKINI_01265) or (ECAIKINI_01264 and ECAIKINI_01263 and ECAIKINI_02858 and ECAIKINI_01265).
- dioxygen [periplasm] <-> dioxygen [cytosol]. o2 transport via diffusion (periplasm), spontaneous (no gene).
- hydrogen sulfide + 2 dioxygen -> 2 hydron + sulfate in the cytosol. Hydrogen sulfide oxidation, no gene assigned.
- nitric oxide [periplasm] <-> nitric oxide [cytosol]. NO transport (diffusion), spontaneous (no gene).
- dinitrogen oxide [periplasm] <-> dinitrogen oxide [cytosol]. nitrious oxide transport (diffusion), spontaneous (no gene).
- sulfur dioxide [periplasm] <-> sulfur dioxide [cytosol]. SO2 transport via diffusion (periplasm), spontaneous (no gene).

Genes: ECAIKINI_01264, ECAIKINI_01265, ECAIKINI_01263, ECAIKINI_01266, ECAIKINI_04105, ECAIKINI_04106, ECAIKINI_04104, ECAIKINI_02858, ECAIKINI_02783, ECAIKINI_00051, ECAIKINI_02170, ECAIKINI_00007, ECAIKINI_02682, ECAIKINI_02276, ECAIKINI_03929, ECAIKINI_01928, ECAIKINI_03835, ECAIKINI_02336, ECAIKINI_03451, ECAIKINI_02204, ECAIKINI_03911, ECAIKINI_03913, ECAIKINI_03912, ECAIKINI_03914, ECAIKINI_02855, ECAIKINI_04093, ECAIKINI_00691, ECAIKINI_00690, ECAIKINI_00689, ECAIKINI_01234, ECAIKINI_04029, ECAIKINI_04028, ECAIKINI_04027, ECAIKINI_04591, ECAIKINI_03345, ECAIKINI_03802, ECAIKINI_04640, ECAIKINI_02235, ECAIKINI_00277, ECAIKINI_02656, ECAIKINI_02658, ECAIKINI_02659, ECAIKINI_02657, ECAIKINI_02347, ECAIKINI_02343, ECAIKINI_02346, ECAIKINI_02344, ECAIKINI_02345, ECAIKINI_03196, ECAIKINI_01330, ECAIKINI_02218, ECAIKINI_03376, ECAIKINI_04632, ECAIKINI_04226, ECAIKINI_01255, ECAIKINI_01932, ECAIKINI_02749, ECAIKINI_02079, ECAIKINI_03485, ECAIKINI_00409, ECAIKINI_00410, ECAIKINI_00408, ECAIKINI_00407, ECAIKINI_02358, ECAIKINI_01880, ECAIKINI_00412, ECAIKINI_02966, ECAIKINI_03049